One subsystem of Gut microbiome atlas model msp_0577, a genome-scale metabolic model of [Clostridium] sp. CAG:1013 (metagenomic species pangenome msp_0577): 10 reactions.
The model file names no subsystems; reactions are grouped by the subsystem or pathway that their identifiers have in BiGG, VMH, KEGG or MetaCyc, so a group may be only a fragment of its pathway.

1. ATP:4-amino-5-hydroxymethyl-2-methylpyrimidine 5-phosphotransferase, EC 2.7.1.49
   ATP + Toxopyrimidine => ADP + 4-Amino-5-phosphomethyl-2-methylpyrimidine  (cytosol)

2. ATP:4-amino-2-methyl-5-phosphomethylpyrimidine phosphotransferase, EC 2.7.4.7
   ATP + 4-Amino-5-phosphomethyl-2-methylpyrimidine <=> ADP + 4-Amino-2-methyl-5-diphosphomethylpyrimidine  (cytosol)

3. 2-Methyl-4-amino-5-hydroxymethylpyrimidine-diphosphate:4-methyl-5-, EC 2.5.1.3
   H+ + 4-Methyl-5--2-phosphoethyl-thiazole + 4-Amino-2-methyl-5-diphosphomethylpyrimidine <=> PPi + Thiamine phosphate  (cytosol)

4. thiamin phosphatase, extracellular, EC 3.1.3.-, 3.1.3.2
   H2O + Thiamine phosphate => Phosphate + H+ + Thiamin  (cytosol)

5. ATP:thiamin pyrophosphotransferase, EC 2.7.6.2
   ATP + Thiamin => AMP + TPP  (cytosol)

6. Thiamin diphosphate phosphohydrolase, EC 3.6.1.15
   H2O + TPP => Phosphate + H+ + Thiamine phosphate  (cytosol)

7. ATP:thiamin pyrophosphotransferase, EC 2.7.4.15, 2.7.6.2
   ATP + TPP <=> ADP + Thiamin triphosphate  (cytosol)

8. ATP:4-methyl-5-(2-hydroxyethyl)-thiazole 2-phosphotransferase, EC 2.7.1.50
   ATP + 4-Methyl-5--2-hydroxyethyl-thiazole => ADP + 4-Methyl-5--2-phosphoethyl-thiazole  (cytosol)

9. 1-Deoxy-D-xylulose-5-phosphate pyruvate-lyase (carboxylating), EC 2.2.1.7
   Pyruvate + H+ + Glyceraldehyde3-phosphate => CO2 + 1-deoxy-D-xylulose5-phosphate  (cytosol)

10. L-cysteine:[ThiI] sulfurtransferase, EC 2.8.1.7
   L-Cysteine + C15811 <=> L-Alanine + C15812  (cytosol)

Subsystem: Thiamine metabolism